Pathway: Biotin metabolism - Acetobacter pasteurianus IFO 3283-22
KEGG pathway apq00780
Organism: Acetobacter pasteurianus IFO 3283-22 (Prokaryotes > Bacteria > Alphaproteobacteria > Acetobacter)
Genes are placed on KEGG's reference pathway by orthology. The organism may not use every step.
Class: Metabolism > Metabolism of cofactors and vitamins

Biotin (vitamin H or vitamin B7) is the essential cofactor of biotin-dependent carboxylases, such as pyruvate carboxylase and acetyl-CoA carboxylase. Mammals cannot synthesize biotin, while in bacteria, fungi, and plants it is synthesized from pimelate thioester through different pathways. In E. coli and many organisms, pimelate thioester is derived from malonyl-ACP. The pathway starts with the methylation to malonyl-ACP methyl ester, followed by the fatty acid chain elongation cycle to form pimeloyl-ACP methyl ester, which is then demethylated to form pimeloyl-ACP. Pimeloyl-ACP is converted to biotin through the final four steps in the biotin bicyclic ring assembly, which are conserved among biotin-producing organisms. In B. subtilis, biotin is derived from pimeloyl-ACP formed by oxidative cleavage of long-chain acyl-ACPs. Some bacteria synthesize biotin from pimeloyl-CoA derived from pimelate. Biotin is covalently attached to biotin-dependent carboxylase by biotin protein ligase, also known as holocarboxylase synthase in mammals, to form an active holocarboxylase. After degradation of the biotinylated carboxylase into biocytin, it is further degraded by biotinidase to release free biotin, which is recycled in holocarboxylase synthesis. Biotin is catabolized by beta-oxidation of the valeric acid side chain or oxidation of sulfur in the heterocyclic ring.

Pimeloyl-ACP biosynthesis, BioC-BioH pathway, malonyl-ACP => pimeloyl-ACP (module M00572, complete in this genome):
1) Malonyl-[acyl-carrier protein] => Malonyl-[acp] methyl ester. Reaction R09543. No gene is listed for this step.
2) Malonyl-[acp] methyl ester => 3-Ketoglutaryl-[acp] methyl ester. Malonyl-[acp] methyl ester + Malonyl-[acyl-carrier protein] <=> 3-Ketoglutaryl-[acp] methyl ester + CO2 + Acyl-carrier protein (R10115, EC 2.3.1.179). Catalysed by 3-oxoacyl-[acyl-carrier-protein] synthase II: APA22_11730.
3) 3-Ketoglutaryl-[acp] methyl ester => 3-Hydroxyglutaryl-[acp] methyl ester. 3-Ketoglutaryl-[acp] methyl ester + NADPH + H+ <=> 3-Hydroxyglutaryl-[acp] methyl ester + NADP+ (R10116, EC 1.1.1.100). Catalysed by 3-oxoacyl-[acyl-carrier protein] reductase: APA22_03300, APA22_11750, APA22_22030, APA22_05720, APA22_41590.
4) 3-Hydroxyglutaryl-[acp] methyl ester => Enoylglutaryl-[acp] methyl ester. 3-Hydroxyglutaryl-[acp] methyl ester <=> Enoylglutaryl-[acp] methyl ester + H2O (R10117, EC 4.2.1.59). Catalysed by 3-hydroxyacyl-[acyl-carrier-protein] dehydratase: fabZ (APA22_06590).
5) Enoylglutaryl-[acp] methyl ester => Glutaryl-[acp] methyl ester. Enoylglutaryl-[acp] methyl ester + NADPH + H+ <=> Glutaryl-[acp] methyl ester + NADP+ (R10118, EC 1.3.1.10). Catalysed by enoyl-[acyl-carrier protein] reductase I: APA22_11520.
6) Glutaryl-[acp] methyl ester => 3-Ketopimeloyl-[acp] methyl ester. Glutaryl-[acp] methyl ester + Malonyl-[acyl-carrier protein] <=> 3-Ketopimeloyl-[acp] methyl ester + CO2 + Acyl-carrier protein (R10119, EC 2.3.1.179). Catalysed by 3-oxoacyl-[acyl-carrier-protein] synthase II: APA22_11730.
7) 3-Ketopimeloyl-[acp] methyl ester => 3-Hydroxypimeloyl-[acp] methyl ester. 3-Ketopimeloyl-[acp] methyl ester + NADPH + H+ <=> 3-Hydroxypimeloyl-[acp] methyl ester + NADP+ (R10120, EC 1.1.1.100). Catalysed by 3-oxoacyl-[acyl-carrier protein] reductase: APA22_03300, APA22_11750, APA22_22030, APA22_05720, APA22_41590.
8) 3-Hydroxypimeloyl-[acp] methyl ester => Enoylpimeloyl-[acp] methyl ester. 3-Hydroxypimeloyl-[acp] methyl ester <=> Enoylpimeloyl-[acp] methyl ester + H2O (R10121, EC 4.2.1.59). Catalysed by 3-hydroxyacyl-[acyl-carrier-protein] dehydratase: fabZ.
9) Enoylpimeloyl-[acp] methyl ester => Pimeloyl-[acyl-carrier protein] methyl ester. Enoylpimeloyl-[acp] methyl ester + NADPH + H+ <=> Pimeloyl-[acyl-carrier protein] methyl ester + NADP+ (R10122, EC 1.3.1.10). Catalysed by enoyl-[acyl-carrier protein] reductase I: APA22_11520.
10) Pimeloyl-[acyl-carrier protein] methyl ester => Pimeloyl-[acyl-carrier protein]. Pimeloyl-[acyl-carrier protein] methyl ester + H2O <=> Pimeloyl-[acyl-carrier protein] + Methanol (R09725, EC 3.1.1.85). Catalysed by pimeloyl-[acyl-carrier protein] methyl ester esterase: APA22_10920.

Biotin biosynthesis, pimeloyl-ACP/CoA => biotin (module M00123, complete in this genome):
1) Pimeloyl-[acyl-carrier protein] => 8-Amino-7-oxononanoate. Pimeloyl-[acyl-carrier protein] + L-Alanine <=> 8-Amino-7-oxononanoate + Acyl-carrier protein + CO2 (R10124, EC 2.3.1.47). Catalysed by 8-amino-7-oxononanoate synthase: APA22_10910, APA22_16060.
2) New starting compound: Pimeloyl-CoA => 8-Amino-7-oxononanoate. Pimeloyl-CoA + L-Alanine <=> 8-Amino-7-oxononanoate + CoA + CO2 (R03210, EC 2.3.1.47). Catalysed by 8-amino-7-oxononanoate synthase: APA22_10910, APA22_16060.
3) 8-Amino-7-oxononanoate => 7,8-Diaminononanoate. S-Adenosyl-L-methionine + 8-Amino-7-oxononanoate <=> S-Adenosyl-4-methylthio-2-oxobutanoate + 7,8-Diaminononanoate (R03231, EC 2.6.1.62). Catalysed by adenosylmethionine---8-amino-7-oxononanoate aminotransferase: APA22_10900.
4) 7,8-Diaminononanoate => Dethiobiotin. ATP + 7,8-Diaminononanoate + CO2 <=> ADP + Orthophosphate + Dethiobiotin (R03182, EC 6.3.3.3). Catalysed by dethiobiotin synthetase: APA22_10930.
5) Dethiobiotin => Biotin. Dethiobiotin + Sulfur donor + 2 S-Adenosyl-L-methionine + 2 e- + 2 H+ <=> Biotin + 2 L-Methionine + 2 5'-Deoxyadenosine (R01078, EC 2.8.1.6). Catalysed by biotin synthase: APA22_11590.

Further reactions:
8-Amino-7-(carboxyamino)nonanoate => Dethiobiotin. 8-Amino-7-(carboxyamino)nonanoate + ATP <=> Dethiobiotin + ADP + Orthophosphate (R12934, EC 6.3.3.3). Catalysed by dethiobiotin synthetase: APA22_10930.
Biotin => Biotinyl-5'-AMP. ATP + Biotin <=> Diphosphate + Biotinyl-5'-AMP (R01074, EC 6.3.4.15). Catalysed by BirA family transcriptional regulator, biotin operon repressor / biotin---[acetyl-CoA-carboxylase] ligase: APA22_16300.
Biotinyl-5'-AMP => Holo-[carboxylase]. Biotinyl-5'-AMP + Apo-[carboxylase] <=> AMP + Holo-[carboxylase] (R05145, EC 6.3.4.15). Catalysed by BirA family transcriptional regulator, biotin operon repressor / biotin---[acetyl-CoA-carboxylase] ligase: APA22_16300.

Modules complete in this genome:
Biotin biosynthesis, pimeloyl-ACP/CoA => biotin (M00123)
Pimeloyl-ACP biosynthesis, BioC-BioH pathway, malonyl-ACP => pimeloyl-ACP (M00572)
